Aminobenzoate degradation in Streptococcus anginosus
Subsystem of 1328.24 (emmamglass/PATHGENN), a genome-scale metabolic model of Streptococcus anginosus. It holds 8 reactions and 10 genes.
The model file names no subsystems; reactions are grouped by the subsystem or pathway that their identifiers have in BiGG, VMH, KEGG or MetaCyc, so a group may be only a fragment of its pathway.
The model names genes by KEGG entries, such as vei:Veis_0353. These are probably homologs, not this organism's own genes.

- Benzamide + H2O => Benzoate + NH3 in the cytosol. Acylamide aminohydrolase (EC 3.5.1.4), encoded by vei:Veis_0353 or fbt:D770_25305 or lagg:B0E33_10030.
- 3-Hydroxy-5-oxohexanoate + Acetyl-CoA <=> 3-Hydroxy-5-oxohexanoyl-CoA + Acetate in the cytosol. 3-hydroxy-5-oxohexanoyl-CoA:acetate CoA-transferase (EC 2.8.3.-, 2.8.3.8), encoded by sang:SAIN_0967 or sans:DK43_05445.
- Vanillin + H2O + NAD <=> Vanillate + NADH + 2 H+ in the cytosol. vanillin:NAD oxidoreductase (EC 1.2.1.67), encoded by pstg:E8M01_18255.
- 4-Nitrophenyl phosphate + H2O <=> PNP + Phosphate in the cytosol. 4-Nitrophenylphosphatase (EC 3.1.3.1, 3.1.3.2, 3.1.3.41), encoded by sans:DK43_06175 or lagl:BEN83_01900.
- (S)-Mandelate + FMN <=> Benzoylformate + FMNH2 in the cytosol. (S)-2-Hydroxy-2-Phenylacetate:Acceptor 2-Oxidoreductase (EC 1.1.99.31), encoded by bhm:D558_0941.
- Benzoyl phosphate + H2O => Phosphate + H+ + Benzoate in the cytosol. Benzoyl phosphate phosphohydrolase (EC 3.6.1.7), encoded by sans:DK43_02800.
- Phenol + H2O + ATP => Phosphate + AMP + 3 H+ + Phenylphosphate in the cytosol. Phenylphosphate synthase (EC 2.7.9.-), no gene assigned.
- Phenylphosphate + H2O + CO2 => Phosphate + H+ + 4-Hydroxybenzoate in the cytosol. rxn03882 (EC 6.4.1.-), no gene assigned.